# Nitrogen metabolism - Calothrix sp. PCC 6303
KEGG pathway calt00910
Organism: Calothrix sp. PCC 6303 (Prokaryotes > Bacteria > Cyanobacteriota > Calothrix)
Derived from the reference map by orthology, which does not show that the pathway is active here.
Class: Metabolism > Energy metabolism

## Assimilatory nitrate reduction, nitrate => ammonia (module M00531, complete in this genome)
1) Nitrate => Nitrite. Nitrite + H2O + 2 Oxidized ferredoxin <=> Nitrate + 2 Reduced ferredoxin (R00791, EC 1.7.7.2). Catalysed by ferredoxin-nitrate reductase: Cal6303_1031.
2) Nitrite => Ammonia. Ammonia + 2 H2O + 6 Oxidized ferredoxin <=> Nitrite + 6 Reduced ferredoxin + 6 H+ (R00790, EC 1.7.7.1). Catalysed by ferredoxin-nitrite reductase: Cal6303_1024, Cal6303_5351.

## Further reactions
  Nitrogen => Ammonia. 16 ATP + Nitrogen + 8 Reduced ferredoxin + 8 H+ + 16 H2O <=> 16 Orthophosphate + 16 ADP + 8 Oxidized ferredoxin + 2 Ammonia + Hydrogen (R05185, EC 1.18.6.1). Catalysed by nitrogenase molybdenum-iron protein alpha chain: Cal6303_0238; nitrogenase iron protein NifH: Cal6303_0395; nitrogenase molybdenum-iron protein beta chain: Cal6303_0222.
  Ammonia => L-Glutamine. ATP + L-Glutamate + Ammonia <=> ADP + Orthophosphate + L-Glutamine (R00253, EC 6.3.1.2). Catalysed by glutamine synthetase: Cal6303_5132.
  L-Glutamine => L-Glutamate. 2 L-Glutamate + 2 Oxidized ferredoxin <=> L-Glutamine + 2-Oxoglutarate + 2 Reduced ferredoxin + 2 H+ (R00021, EC 1.4.7.1). Catalysed by glutamate synthase (ferredoxin): Cal6303_1504.
  L-Glutamate <=> Ammonia. L-Glutamate + NAD+ + H2O <=> 2-Oxoglutarate + Ammonia + NADH + H+ (R00243, EC 1.4.1.3). Catalysed by glutamate dehydrogenase (NAD(P)+): Cal6303_3170.
  L-Glutamate <=> Ammonia. L-Glutamate + NADP+ + H2O <=> 2-Oxoglutarate + Ammonia + NADPH + H+ (R00248, EC 1.4.1.3). Catalysed by glutamate dehydrogenase (NAD(P)+): Cal6303_3170.

## Other genes on the map
  Cal6303_1025: nitrate transport protein [K15576]
  Cal6303_1813: twin-arginine translocation pathway signal [K15576]
  Cal6303_1322: twin-arginine translocation pathway signal [K15576]
  Cal6303_1321: nitrate ABC transporter, inner membrane subunit [K15577]
  Cal6303_1026: nitrate ABC transporter, inner membrane subunit [K15577]
  Cal6303_1815: nitrate ABC transporter, inner membrane subunit [K15577]
  Cal6303_1028: nitrate ABC transporter, ATPase subunits C and D [K15578; EC 7.3.2.4]
  Cal6303_1814: nitrate ABC transporter, ATPase subunits C and D [K15578; EC 7.3.2.4]
  Cal6303_1323: nitrate ABC transporter, ATPase subunits C and D [K15578; EC 7.3.2.4]
  Cal6303_1029: nitrate ABC transporter, ATPase subunits C and D [K15579]

## Modules complete in this genome
  Assimilatory nitrate reduction, nitrate => ammonia (M00531)
  Nitrogen fixation, nitrogen => ammonia (M00175)
